EMBL GEMs Oceanobacillus picturae S1: TCA cycle
Organism: Oceanobacillus picturae S1
3 reactions and 4 genes.
The model file names no subsystems; reactions are grouped by the subsystem or pathway that their identifiers have in BiGG, VMH, KEGG or MetaCyc, so a group may be only a fragment of its pathway.

- ATP + Bicarbonate + Pyruvate → ADP + H+ + Oxaloacetate + Phosphate in the cytosol. Pyruvate carboxylase (EC 6.4.1.1), encoded by WP_036572917.1 or WP_036573328.1 or (WP_036572917.1 and WP_036572918.1).
- NAD+ + Dihydrolipoamide → H+ + NADH + Lipoamide in the cytosol. Pyruvate dehydrogenase (dihydrolipoamide dehydrogenase) reversible (EC 1.8.1.4), encoded by WP_036573366.1.
- 2-Oxoglutarate + H+ + Lipoamide ⇌ CO2 + S Succinyldihydrolipoamide in the cytosol. Oxoglutarate dehydrogenase (lipoamide) (EC 1.2.4.2), no gene assigned.